De Novo Triacylglycerol Biosynthesis TG(20:0/22:1(13Z)/20:0) (SMP0152794)

Organism: Bos taurus
Category: Metabolite Pathway / Metabolic
Propagated by homology from SMP0019157

Summary
A triglyceride (TG, triacylglycerol, TAG, or triacylglyceride) is an ester derived from glycerol and three fatty acids. Triglycerides are the main constituents of body fat in humans and other animals, as well as vegetable fat. They are also present in the blood to enable the bidirectional transference of adipose fat and blood glucose from the liver, and are a major component of human skin oils. (Wikipedia) De novo biosynthesis of triglycerides is also known as the phosphatidic acid pathway, and it is mainly associated with the liver and adipose tissue. All membrane-localized enzymes are coloured dark green in the image. First, dihydroxyacetone phosphate (or glycerone phosphate) from glycolysis is used by the cytosolic enzyme glycerol-3-phosphate dehydrogenase [NAD(+)] to synthesize sn-glycerol 3-phosphate. Second, the mitochondrial outer membrane enzyme glycerol-3-phosphate acyltransferase esterifies an acyl-group to the sn-1 position of sn-glycerol 3-phosphate to form 1-acyl-sn-glycerol 3-phosphate (lysophosphatidic acid or LPA). The next three steps are localized to the endoplasmic reticulum membrane. The enzyme 1-acyl-sn-glycerol-3-phosphate acyltransferase converts LPA into phosphatidic acid (1,2-diacyl-sn-glycerol 3-phosphate) by esterifying an acyl-group to the sn-2 position of the glycerol backbone. Next, magnesium-dependent phosphatidate phosphatase catalyzes the conversion of phosphatidic acid into diacylglycerol. Last, the enzyme diacylglycerol O-acyltransferase synthesizes triacylglycerol from diacylglycerol and a fatty acyl-CoA.

Reactions among these elements
1. Dihydroxyacetone phosphate + NADH => Glycerol 3-phosphate + NAD; enzyme: Glycerol-3-phosphate dehydrogenase [NAD(+)], cytoplasmic (GPD1)
2. Eicosanoyl-CoA + Glycerol 3-phosphate => Coenzyme A + LysoPA(20:0/0:0); enzyme: Glycerol-3-phosphate acyltransferase (GNPAT)
3. LysoPA(20:0/0:0) + Erucoyl-CoA => Coenzyme A + PA(20:0/22:1(13Z)); enzyme: 1-Acyl-sn-glycerol-3-phosphate acyltransferase (AGPAT1)
4. PA(20:0/22:1(13Z)) + Water => DG(20:0/22:1(13Z)/0:0) + Phosphate; enzyme: Phosphatidate phosphatase
5. DG(20:0/22:1(13Z)/0:0) + Eicosanoyl-CoA => TG(20:0/22:1(13Z)/20:0) + Coenzyme A; enzyme: Diacylglycerol O-acyltransferase

Proteins
Glycerol-3-phosphate dehydrogenase [NAD(+)], cytoplasmic (GPD1, Q5EA88)

Metabolites
Coenzyme A; DG(20:0/22:1(13Z)/0:0); Dihydroxyacetone phosphate; Eicosanoyl-CoA; Erucoyl-CoA; Glycerol 3-phosphate; Hydrogen Ion; LysoPA(20:0/0:0); NAD; NADH; PA(20:0/22:1(13Z)); Phosphate; TG(20:0/22:1(13Z)/20:0); Water

References
PMID 16305752, PMID 16276094, PMID 11860120, PMID 19393038, PMID 11827942, PMID 12077321